AGORA2 Bacillus cereus 172560W: Glycolysis/gluconeogenesis
Organism: Bacillus cereus 172560W
36 reactions and 61 genes.

- H2O + Salicin 6-phosphate → 2-(Hydroxymethyl)phenol + D-Glucose 6-phosphate in the cytosol. 6-phospho-beta-glucosidase (EC 3.2.1.86), encoded by BCERE0005_RS24550 or WP_000145762.1.
- D-Glucose 6-phosphate ⇌ beta-D-glucose 6-phosphate in the cytosol. alpha-D-Glucose 6-phosphate ketol-isomerase (EC 5.3.1.9), encoded by BCERE0005_RS23140 or WP_000103658.1.
- beta-D-glucose 6-phosphate ⇌ D-Fructose 6-phosphate in the cytosol. beta-D-Glucose 6-phosphate ketol-isomerase (EC 5.3.1.9), encoded by BCERE0005_RS23140 or WP_000103658.1.
- ATP + D-Fructose 6-phosphate → ADP + D-Fructose 1,6-bisphosphate + H+ in the cytosol. Phosphofructokinase (EC 2.7.1.11), encoded by 526967.3.5000_22.peg.
- D-Fructose 1,6-bisphosphate ⇌ Dihydroxyacetone phosphate + Glyceraldehyde 3-phosphate in the cytosol. Fructose-Bisphosphate Aldolase (EC 4.1.2.13), encoded by 526967.3.5603_5.peg.
- Dihydroxyacetone phosphate ⇌ Glyceraldehyde 3-phosphate in the cytosol. Triose-Phosphate Isomerase (EC 5.3.1.1), encoded by 526967.3.5409_45.peg.
- Glyceraldehyde 3-phosphate + H2O + NADP+ → 3-Phospho-D-glycerate + 2 H+ + NADPH in the cytosol. glyceraldehyde-3-phosphate dehydrogenase (NADP+) irreversible, encoded by BCERE0005_RS04110.
- 3-Phospho-D-glycerate + ATP ⇌ 3-Phospho-D-glyceroyl phosphate + ADP in the cytosol. Phosphoglycerate Kinase (EC 2.7.2.3), encoded by 526967.3.5410_30.peg.
- 3-Phospho-D-glyceroyl phosphate ⇌ 2,3-bisphosphonato-D-glycerate(5-) + H+ in the cytosol. Diphosphoglyceromutase (EC 5.4.2.4), encoded by BCERE0005_RS19600.
- Glyceraldehyde 3-phosphate + NAD+ + phosphate ⇌ 3-Phospho-D-glyceroyl phosphate + H+ + NADH in the cytosol. Glyceraldehyde-3-Phosphate Dehydrogenase (EC 1.2.1.12, 1.2.1.59), no gene assigned.
- Glyceraldehyde 3-phosphate + NADP+ + phosphate ⇌ 3-Phospho-D-glyceroyl phosphate + H+ + NADPH in the cytosol. D-Glyceraldehyde-3-phosphate:NADP+ oxidoreductase(phosphorylating) (EC 1.2.1.13, 1.2.1.59), encoded by 526967.3.1123_12.peg or 526967.3.5016_15.peg.
- D-Glycerate 2-phosphate ⇌ 3-Phospho-D-glycerate in the cytosol. Phosphoglycerate Mutase (EC 5.4.2.1, 5.4.2.11, 5.4.2.12), encoded by 526967.3.153_33.peg or 526967.3.5408_34.peg.
- D-Fructose 1,6-bisphosphate + H2O → D-Fructose 6-phosphate + phosphate in the cytosol. Fructose-Bisphosphatase (EC 3.1.3.11), encoded by 526967.3.5331_10.peg or 526967.3.5601_10.peg.
- D-Glucose 6-phosphate ⇌ D-Fructose 6-phosphate in the cytosol. Glucose-6-Phosphate Isomerase (EC 5.3.1.9), encoded by 526967.3.5204_27.peg.
- D-Glucose 1-phosphate ⇌ D-Glucose 6-phosphate in the cytosol. Phosphoglucomutase (EC 5.4.2.2, 5.4.2.5, 5.4.2.8), encoded by WP_001104218.1.
- H2O + Salicin 6-phosphate → 2-(Hydroxymethyl)phenol + beta-D-glucose 6-phosphate in the cytosol. Salicin 6 phosphate glucohydrolase (EC 3.2.1.86), encoded by (WP_000145762.1 or BCERE0005_RS24550) or (WP_000145762.1 or BCERE0005_RS24550).
- Arbutin 6-phosphate + H2O → D-Glucose 6-phosphate + Hydroquinone in the cytosol. Arbutin 6-phosphate glucohydrolase (EC 3.2.1.86), encoded by BCERE0005_RS24550 or WP_000145762.1.
- Arbutin 6-phosphate + H2O → beta-D-glucose 6-phosphate + Hydroquinone in the cytosol. Arbutin 6-phosphate glucohydrolase (EC 3.2.1.86), encoded by (WP_000145762.1 or BCERE0005_RS24550) or (BCERE0005_RS24550 or WP_000145762.1).
- Ethanol + NAD+ ⇌ Acetaldehyde + H+ + NADH in the cytosol. alcohol dehydrogenase (ethanol) (EC 1.1.1.1, 1.1.1.71), encoded by (BCERE0005_RS20525 or WP_001158676.1 or BCERE0005_RS10310 or WP_000901746.1 or WP_000645243.1 or WP_000644610.1 or BCERE0005_RS12010) or (BCERE0005_RS20525 or WP_001158676.1 or BCERE0005_RS10310 or WP_000645243.1 or BCERE0005_RS12010 or WP_000644610.1 or WP_000901746.1).
- Acetaldehyde + H2O + NAD+ → Acetate + 2 H+ + NADH in the cytosol. Aldehyde Dehydrogenase (Acetaldehyde, NAD) (EC 1.2.1.3, 1.2.1.5), encoded by BCERE0005_RS16095 or WP_000028381.1 or WP_000716456.1 or BCERE0005_RS06095.
- Acetate + ATP + CoA → Acetyl-CoA + AMP + Diphosphate in the cytosol. Acetyl Coenzyme A Synthetase (EC 6.2.1.1), encoded by BCERE0005_RS21780.
- S-Acetyldihydrolipoamide + CoA ⇌ Acetyl-CoA + dihydrolipoamide in the cytosol. pyruvate dehydrogenase (dihydrolipoamide) reversible (EC 2.3.1.12), encoded by BCERE0005_RS17150.
- dihydrolipoamide + NAD+ → H+ + lipoamide + NADH in the cytosol. pyruvate dehydrogenase (dihydrolipoamide dehydrogenase) (EC 1.8.1.4), encoded by BCERE0005_RS19285 or BCERE0005_RS17155 or BCERE0005_RS12320.
- Acetaldehyde + Thiamine diphosphate ⇌ Hydroxy ethyl Thiamin diphosphate in the cytosol. Thiamin diphosphate carboxylase, encoded by BCERE0005_RS26720 or BCERE0005_RS26720.
- D-Glyceraldehyde + H2O + NAD+ → D-glycerate + 2 H+ + NADH in the cytosol. aldehyde dehydrogenase D glyceraldehyde NAD, encoded by WP_000716456.1 or BCERE0005_RS16095 or WP_000028381.1 or BCERE0005_RS06095.
- 6-Phospho-beta-D-glucosyl-(1,4)-D-glucose + H2O → D-Glucose 6-phosphate + D-glucose in the cytosol. 6-phospho-beta-glucosidase (EC 3.2.1.86), encoded by (BCERE0005_RS24550 or WP_000145762.1) or (BCERE0005_RS24550 or WP_000145762.1).
- ATP + D-glucose → ADP + D-Glucose 6-phosphate + H+ in the cytosol. Hexokinase (D-Glucose:ATP) (EC 2.7.1.1, 2.7.1.2), encoded by WP_000391702.1 or BCERE0005_RS19620.
- D-Glycerate 2-phosphate ⇌ H2O + Phosphoenolpyruvate in the cytosol. Enolase (EC 4.2.1.11), encoded by 526967.3.5407_3.peg.
- ADP + H+ + Phosphoenolpyruvate → ATP + Pyruvate in the cytosol. Pyruvate Kinase (EC 2.7.1.40), encoded by 526967.3.3538_36.peg or 526967.3.5001_36.peg.
- L-lactate + NAD+ ⇌ H+ + NADH + Pyruvate in the cytosol. L-Lactate Dehydrogenase (EC 1.1.1.27), encoded by (WP_000715340.1 or BCERE0005_RS23615 or WP_000715321.1 or WP_000820652.1 or BCERE0005_RS23070 or BCERE0005_RS09080) or (WP_000715321.1 or BCERE0005_RS09080 or WP_000820652.1 or BCERE0005_RS23070 or BCERE0005_RS23615 or WP_000715340.1).
- ATP + H2O + Pyruvate → AMP + 2 H+ + Phosphoenolpyruvate + phosphate in the cytosol. phosphoenolpyruvate synthase (EC 2.7.9.2), encoded by BCERE0005_RS13030 or WP_000094208.1.
- ATP + D-Fructose 1-phosphate → ADP + D-Fructose 1,6-bisphosphate + H+ in the cytosol. fructose-1-phosphate kinase (EC 2.7.1.56), encoded by unknown gene and (WP_000640830.1 or BCERE0005_RS18405).
- ATP + D-Glucose 1-phosphate + H+ → ADP alpha-D-glucoside(2-) + Diphosphate in the cytosol. glucose-1-phosphate adenylyltransferase (EC 2.7.7.27), encoded by BCERE0005_RS23050 and (BCERE0005_RS23055 or WP_000057604.1 or WP_000504164.1).
- ATP + beta D-glucose → ADP + beta-D-glucose 6-phosphate + H+ in the cytosol. ATPD-glucose 6-phosphotransferase (EC 2.7.1.1), encoded by BCERE0005_RS19620 or WP_000391702.1.
- 3-Phospho-D-erythronate ⇌ H2O + Phosphoenol-4-deoxy-3-tetrulosonate in the cytosol. 3-Phospho-D-erythronate hydro-lyase, encoded by BCERE0005_RS22970 or WP_000403299.1.
- ATP + D-Tagatose 6-phosphate → ADP + H+ + D-Tagatose 1,6-biphosphate in the cytosol. Phosphofructokinase (EC 2.7.1.11), encoded by ((WP_000640830.1 or BCERE0005_RS18405) and unknown gene) or BCERE0005_RS22085 or (WP_000148218.1 or BCERE0005_RS00045 or BCERE0005_RS00050) or WP_002084123.1.

Genes: BCERE0005_RS24550, WP_000145762.1, BCERE0005_RS21780, BCERE0005_RS20525, WP_001158676.1, BCERE0005_RS10310, WP_000901746.1, WP_000645243.1, WP_000644610.1, BCERE0005_RS12010, BCERE0005_RS16095, WP_000028381.1, WP_000716456.1, BCERE0005_RS06095, BCERE0005_RS19600, BCERE0005_RS04110, 526967.3.5407_3.peg, 526967.3.5603_5.peg, 526967.3.5331_10.peg, 526967.3.5601_10.peg, WP_000640830.1, BCERE0005_RS18405, BCERE0005_RS23140, WP_000103658.1, 526967.3.1123_12.peg, 526967.3.5016_15.peg, BCERE0005_RS23050, BCERE0005_RS23055, WP_000057604.1, WP_000504164.1, WP_000391702.1, BCERE0005_RS19620, WP_000715340.1, BCERE0005_RS23615, WP_000715321.1, WP_000820652.1, BCERE0005_RS23070, BCERE0005_RS09080, BCERE0005_RS17150, BCERE0005_RS19285, BCERE0005_RS17155, BCERE0005_RS12320, BCERE0005_RS22970, WP_000403299.1, 526967.3.5000_22.peg, BCERE0005_RS22085, WP_000148218.1, BCERE0005_RS00045, BCERE0005_RS00050, WP_002084123.1, 526967.3.5204_27.peg, 526967.3.5410_30.peg, 526967.3.153_33.peg, 526967.3.5408_34.peg, WP_001104218.1, BCERE0005_RS13030, WP_000094208.1, 526967.3.3538_36.peg, 526967.3.5001_36.peg, BCERE0005_RS26720, 526967.3.5409_45.peg